Cyanoamino acid metabolism - Hydrogenophaga sp. PAMC20947
KEGG pathway hyc00460
Organism: Hydrogenophaga sp. PAMC20947 (Prokaryotes > Bacteria > Betaproteobacteria > Hydrogenophaga)
Derived from the reference map by orthology, which does not show that the pathway is active here.
Class: Metabolism > Metabolism of other amino acids

[Reactions]
* Formamide => Ammonia. Formamide + H2O <=> Formate + Ammonia (R00524, EC 3.5.1.49). Catalysed by formamidase: E5678_16585.
* alpha-Aminopropiononitrile => Alanine. alpha-Aminopropiononitrile + 2 H2O <=> Alanine + Ammonia (R03542, EC 3.5.5.1). Catalysed by nitrilase: E5678_04100.
* gamma-Amino-gamma-cyanobutanoate => Glutamate. gamma-Amino-gamma-cyanobutanoate + 2 H2O <=> Glutamate + Ammonia (R01887, EC 3.5.5.1). Catalysed by nitrilase: E5678_04100.
* L-Asparagine => L-Aspartate. L-Asparagine + H2O <=> L-Aspartate + Ammonia (R00485, EC 3.5.1.1). Catalysed by L-asparaginase: E5678_04335.
* 3-Cyano-L-alanine => gamma-Glutamyl-beta-cyanoalanine. 3-Cyano-L-alanine + L-Glutamate <=> gamma-Glutamyl-beta-cyanoalanine + H2O (R03970, EC 2.3.2.2). Catalysed by gamma-glutamyltranspeptidase / glutathione hydrolase: E5678_08625.
* 3-Aminopropiononitrile => gamma-Glutamyl-beta-aminopropiononitrile. 3-Aminopropiononitrile + L-Glutamate <=> gamma-Glutamyl-beta-aminopropiononitrile + H2O (R03971, EC 2.3.2.2). Catalysed by gamma-glutamyltranspeptidase / glutathione hydrolase: E5678_08625.
* Glycine <=> L-Serine. 5,10-Methylenetetrahydrofolate + Glycine + H2O <=> Tetrahydrofolate + L-Serine (R00945, EC 2.1.2.1). Catalysed by glycine hydroxymethyltransferase: E5678_02740, E5678_08630.

[Compounds on the reference map, across all species]
Ammonia; Glycine; L-Aspartate; L-Serine; L-Phenylalanine; L-Tyrosine; L-Cysteine; L-Asparagine; L-Valine; Glutamate; L-Isoleucine; Formamide; Mandelonitrile; Prunasin; Hydrogen cyanide; Alanine; Linamarin; 3-Cyano-L-alanine; Acetone cyanohydrin; N-Hydroxy-L-tyrosine; (E)-2-Methylpropanal oxime; (S)-4-Hydroxymandelonitrile; (E)-4-Hydroxyphenylacetaldoxime; Dhurrin; 3-Aminopropiononitrile; gamma-Glutamyl-beta-cyanoalanine; alpha-Aminopropiononitrile; gamma-Amino-gamma-cyanobutanoate; gamma-Glutamyl-beta-aminopropiononitrile; Amygdalin; Lotaustralin; N,N-Dihydroxy-L-tyrosine; Phenylacetonitrile; (Z)-Phenylacetaldehyde oxime; (2R)-2-Hydroxy-2-methylbutanenitrile; (E)-2-Methylbutanal oxime; N-Hydroxy-L-phenylalanine; (E)-Phenylacetaldoxime; N,N-Dihydroxy-L-phenylalanine; N-Hydroxy-L-isoleucine; N,N-Dihydroxy-L-isoleucine; (Z)-2-Methylbutanal oxime; N-Hydroxy-L-valine; N,N-Dihydroxy-L-valine; (Z)-2-Methylpropanal oxime

[Related pathways]
* Alanine, aspartate and glutamate metabolism; Glycine, serine and threonine metabolism; Cysteine and methionine metabolism; Valine, leucine and isoleucine biosynthesis; Tyrosine metabolism; Phenylalanine metabolism; beta-Alanine metabolism; Selenocompound metabolism; D-Amino acid metabolism; Glutathione metabolism; Nitrogen metabolism
